One subsystem of Path2Models BMID000000141751, a genome-scale metabolic model of Propionibacterium acnes (strain SK137): 2 reactions and 1 gene.
The model assigns no subsystems; reactions are grouped by the KEGG pathway of their KEGG reaction, so a group may be only a fragment of its pathway. Arrows are two-way because the pipeline did not curate directions.

1. retinol:NAD+ oxidoreductase, EC 1.1.1.1, 1.1.1.105
   H(+) + NADH(2-) + retinal <=> all-trans-retinol + NAD(+)  (intracellular)
   Genes: HMPREF0675_3591
   KEGG R02124

2. retinol: NADP+ oxidoreductase, EC 1.1.1.-, 1.1.1.105, 1.1.1.300
   H(+) + retinal + NADPH <=> all-trans-retinol + NADP(+)  (intracellular)
   Genes: HMPREF0675_3591
   KEGG R08379

Subsystem: Retinol metabolism